Pathway: Folate transport and metabolism - Staphylococcus aureus subsp. aureus CN1 (CA-MRSA)
KEGG pathway saun04981
Organism: Staphylococcus aureus subsp. aureus CN1 (CA-MRSA) (Prokaryotes > Bacteria > Bacilli > Staphylococcus)
The steps and any description are KEGG's general ones. This genome's genes are matched to them by orthology.
Class: Organismal Systems > Digestive system

[Genes]
* SAKOR_01497: 5-formyltetrahydrofolate cyclo-ligase [K01934; EC 6.3.3.2]
* SAKOR_01363: Dihydrofolate reductase [K00287; EC 1.5.1.3]
* SAKOR_02080: Serine hydroxymethyltransferase [K00600; EC 2.1.2.1]
* SAKOR_01364: Thymidylate synthase [K00560; EC 2.1.1.45]
